Path2Models BMID000000141071: Carotenoid biosynthesis
Organism: Corynebacterium efficiens (strain DSM 44549 / YS-314 / AJ 12310 / JCM 11189 / NBRC 100395)
5 reactions and 2 genes.
The model assigns no subsystems; reactions are grouped by the KEGG pathway of their KEGG reaction, so a group may be only a fragment of its pathway. Arrows are two-way because the pipeline did not curate directions.

reaction | equation | compartment | EC | gene rule | PMID
MNXR57020_i: Geranylgeranyl-diphosphate:geranylgeranyl-diphosphate geranylgeranyltransferase | 2 Geranylgeranyl diphosphate ⇌ diphosphate(3-) + (1R,2R,3R)-prephytoene diphosphate | intracellular | 2.5.1.32, 2.5.1.99 | MetaCyc_GJW8_654_MONOMER | -
MNXR8603_i: prephytoene diphosphate:geranylgeranyl-diphosphate geranylgeranyltransferase | diphosphate(3-) + all-trans-phytoene ⇌ (1R,2R,3R)-prephytoene diphosphate | intracellular | 2.5.1.32, 2.5.1.99 | MetaCyc_GJW8_654_MONOMER | -
MNXR15602_i: prephytoene diphosphate:geranylgeranyl-diphosphate geranylgeranyltransferase | diphosphate(3-) + 15-cis-phytoene ⇌ (1R,2R,3R)-prephytoene diphosphate | intracellular | 2.5.1.32 | MetaCyc_GJW8_654_MONOMER | -
MNXR59715_i: 15-cis-phytoene:acceptor oxidoreductase | all-trans-zeta-carotene + AH2 ⇌ all-trans-phytofluene + an oxidized electron acceptor | intracellular | 1.3.5.5, 1.3.99.-, 1.3.99.28, 1.3.99.29, 1.3.99.30, 1.3.99.31 | MetaCyc_GJW8_653_MONOMER | -
MNXR61213_i: 15-cis-phytoene:acceptor oxidoreductase | 15-cis-phytoene + an oxidized electron acceptor ⇌ all-trans-phytofluene + AH2 | intracellular | 1.3.99.-, 1.3.99.28, 1.3.99.29, 1.3.99.30, 1.3.99.31 | MetaCyc_GJW8_653_MONOMER | -